KBase model GCF_000021565.1: Peptidoglycan biosynthesis
Organism: Persephonella marina EX-H1
7 reactions and 4 genes.
The model file names no subsystems; reactions are grouped by the subsystem or pathway that their identifiers have in BiGG, VMH, KEGG or MetaCyc, so a group may be only a fragment of its pathway.

1. Undecaprenyl-diphosphate phosphohydrolase, EC 3.6.1.27
   H2O + Bactoprenyl diphosphate => Phosphate + 2 H+ + Undecaprenylphosphate  (cytosol)
   Genes: PERMA_RS01895

2. UDPMurAc(oyl-L-Ala-D-gamma-Glu-L-Lys-D-Ala-D-Ala):undecaprenyl-phosphate phospho-N-acetylmuramoyl-pentapeptide-transferase, EC 2.7.8.13
   Undecaprenylphosphate + UDPMurAc(oyl-L-Ala-D-gamma-Glu-L-Lys-D-Ala-D-Ala) <=> UMP + MurAc(oyl-L-Ala-D-gamma-Glu-L-Lys-D-Ala-D-Ala)-diphospho- undecaprenol  (cytosol)
   Genes: PERMA_RS05185

3. UDP-N-acetylmuramoyl-L-alanyl-gamma-D-glutamyl-meso-2,6-diaminopimeloyl-D-alanyl-D-alanine:undecaprenyl-phosphate phospho-N-acetylmuramoyl-pentapeptide-transferase, EC 2.7.8.13
   Undecaprenylphosphate + UDP-N-acetylmuramoyl-L-alanyl-D-glutamyl-6-carboxy-L-lysyl-D-alanyl- D-alanine <=> UMP + Undecaprenyl-diphospho-N-acetylmuramoyl-L-alanyl-D-glutamyl-meso-2-6-diaminopimeloyl-D-alanyl-D-alanine  (cytosol)
   Genes: PERMA_RS05185

4. UDP-N-acetyl-D-glucosamine:undecaprenyl-diphospho-N-acetylmuramoyl-L-alanyl-gamma-D-glutamyl-meso-2,6-diaminopimeloyl-D-alanyl-D-alanine 4-beta-N-acetylglucosaminlytransferase, EC 2.4.1.227
   UDP-N-acetylglucosamine + Undecaprenyl-diphospho-N-acetylmuramoyl-L-alanyl-D-glutamyl-meso-2-6-diaminopimeloyl-D-alanyl-D-alanine <=> UDP + Undecaprenyl-diphospho-N-acetylmuramoyl--N-acetylglucosamine-L-ala-D-glu-meso-2-6-diaminopimeloyl-D-ala-D-ala  (cytosol)
   Genes: PERMA_RS03100

5. Undecaprenyl-diphospho-N-acetylmuramoyl-(N-acetylglucosamine)-, EC 6.3.1.2
   ATP + NH3 + Undecaprenyl-diphospho-N-acetylmuramoyl--N-acetylglucosamine-L-ala-D-glu-meso-2-6-diaminopimeloyl-D-ala-D-ala => ADP + Phosphate + H+ + Undecaprenyl-diphospho-N-acetylmuramoyl-(N-acetylglucosamine)-L-alanyl-D-glutaminyl-meso-2,6-diaminopimeloyl-D-alanyl-D-alanine  (cytosol)
   Genes: PERMA_RS07870

6. UDP-N-acetyl-D-glucosamine:N-acetyl-alpha-D-muramyl(oyl-L-Ala-gamma-D-Glu-L-Lys-D-Ala-D-Ala)-diphosphoundecaprenol 4-beta-N-acetylglucosaminlytransferase, EC 2.4.1.227
   UDP-N-acetylglucosamine + MurAc(oyl-L-Ala-D-gamma-Glu-L-Lys-D-Ala-D-Ala)-diphospho- undecaprenol <=> UDP + Undecaprenyl-diphospho-N-acetylmuramoyl-(N-acetylglucosamine)-L-alanyl-gamma-D-glutamyl-L-lysyl-D-alanyl-D-alanine  (cytosol)
   Genes: PERMA_RS03100

7. Undecaprenyl-diphospho-N-acetylmuramoyl-(N-acetylglucosamine)-L-alanyl-gamma-D-glutamyl-L-lysyl-D-alanyl-D-alanine:ammonia ligase (ADP-forming), EC 6.3.5.-
   ATP + NH3 + Undecaprenyl-diphospho-N-acetylmuramoyl-(N-acetylglucosamine)-L-alanyl-gamma-D-glutamyl-L-lysyl-D-alanyl-D-alanine => ADP + Phosphate + H+ + Undecaprenyl-diphospho-N-acetylmuramoyl-(N-acetylglucosamine)-L-alanyl-D-isoglutaminyl-L-lysyl-D-alanyl-D-alanine  (cytosol)
   Genes: PERMA_RS07870

Genes: PERMA_RS03100, PERMA_RS05185, PERMA_RS07870, PERMA_RS01895